Lipopolysaccharide biosynthesis in Salmonella enterica subsp enterica serovar Heidelberg str B182
Subsystem of AGORA2 Salmonella enterica subsp enterica serovar Heidelberg str B182, a genome-scale metabolic model of Salmonella enterica subsp enterica serovar Heidelberg str B182, version 2.01. It holds 30 reactions and 29 genes.

reaction | equation | compartment | EC | gene rule | PMID
3-deoxy-D-manno-octulosonic-acid 8-phosphate synthease, reversible | D-Arabinose 5-phosphate + H2O + Phosphoenolpyruvate <=> 3-Deoxy-D-manno-octulosonate 8-phosphate + phosphate | cytosol | 2.5.1.55 | SU5_RS12695 | -
3-deoxy-manno-octulosonate-8-phosphatase | H2O + 3-Deoxy-D-manno-octulosonate 8-phosphate => 3-Deoxy-D-manno-2-octulosonate + phosphate | cytosol | 3.1.3.45 | SU5_RS20150 | -
3-deoxy-manno-octulosonate cytidylyltransferase | CTP + 3-Deoxy-D-manno-2-octulosonate => CMP-3-deoxy-D-manno-octulosonate + Diphosphate | cytosol | 2.7.7.38 | (WP_000011576.1 or SU5_RS08650) or (SU5_RS04685 or WP_000922422.1) | -
3-deoxy-D-manno-octulosonic acid transferase | CMP-3-deoxy-D-manno-octulosonate + KDO-lipid IV(A) <=> CMP + H+ + KDO(2)-lipid IV(A) | cytosol | 2.4.99.13 | - | -
Endotoxin Synthesis (lauroyl transferase) | Dodecanoyl-ACP (n-C12:0ACP) + KDO(2)-lipid IV(A) => acyl carrier protein + KDO(2)-lipid IV(A) with laurate | cytosol | 2.3.1.- | SU5_RS09545 or WP_000163973.1 or SU5_RS13290 | -
Endotoxin Synthesis (myristoyl transferase) | KDO(2)-lipid IV(A) with laurate + Myristoyl-ACP (n-C14:0ACP) => acyl carrier protein + KDO(2)-lipid (A) | cytosol | 2.3.1.- | WP_000448401.1 | -
heptosyltransferase I (LPS core synthesis) | ADP-L-glycero-D-manno-heptose + KDO(2)-lipid (A) => ADP + H+ + heptosyl-kdo2-lipidA | cytosol | 2.4.1.- | SU5_RS22130 | -
heptosyltransferase II (LPS core synthesis) | ADP-L-glycero-D-manno-heptose + heptosyl-kdo2-lipidA => ADP + H+ + heptosyl-heptosyl-kdo2-lipidA | cytosol | 2.4.1.- | SU5_RS22125 | -
LPS heptose kinase I (LPS core synthesis) | ATP + heptosyl-heptosyl-kdo2-lipidA => ADP + H+ + phospho-heptosyl-heptosyl-kdo2-lipidA | cytosol | 2.7.1.166 | SU5_RS22175 | -
heptosyltransferase III (LPS core synthesis) | ADP-L-glycero-D-manno-heptose + phospho-heptosyl-heptosyl-kdo2-lipidA => ADP + H+ + heptosyl-phospho-heptosyl-heptosyl-kdo2-lipidA | cytosol | 2.4.1.- | SU5_RS22185 | -
LPS heptose kinase II (LPS core synthesis) | ATP + heptosyl-phospho-heptosyl-heptosyl-kdo2-lipidA => ADP + H+ + phospho-heptosyl-phospho-heptosyl-heptosyl-kdo2-lipidA | cytosol | 2.7.1.167 | SU5_RS22150 | -
3-deoxy-D-manno-octulosonic acid transferase III (LPS core biosynthesis) | CMP-3-deoxy-D-manno-octulosonate + phospho-heptosyl-phospho-heptosyl-heptosyl-kdo2-lipidA => CMP + H+ + kdo-phospho-heptosyl-phospho-heptosyl-heptosyl-kdo2-lipidA | cytosol | 2.4.99.12 | SU5_RS22145 | -
rhamnosyltransferase I (LPS core biosynthesis) | dTDP-L-rhamnose + kdo-phospho-heptosyl-phospho-heptosyl-heptosyl-kdo2-lipidA => dTDP + H+ + inner core oligosaccharide lipid A (E coli) | cytosol | 2.4.1.- | - | -
glucosyltransferase I (LPS core synthesis) | inner core oligosaccharide lipid A (E coli) + UDPglucose => glucosyl-inner core oligosaccharide lipid A + H+ + UDP | cytosol | 2.4.1.- | SU5_RS22180 | -
galactosyltransferase I (LPS core synthesis) | glucosyl-inner core oligosaccharide lipid A + UDPglucose => galactosyl-glucosyl-inner core oligosaccharide lipid A + H+ + UDP | cytosol | 2.4.1.- | - | -
glucosyltransferase II (LPS core synthesis) | galactosyl-glucosyl-inner core oligosaccharide lipid A + UDPglucose => glucosyl-galactosyl-glucosyl-inner core oligosaccharide lipid A + H+ + UDP | cytosol | 2.4.1.- | - | -
glucosyltransferase III (LPS core synthesis) | glucosyl-galactosyl-glucosyl-inner core oligosaccharide lipid A + UDPglucose => glucosyl-glucosyl-galactosyl-glucosyl-inner core oligosaccharide lipid A + H+ + UDP | cytosol | 2.4.1.- | - | -
heptosyltransferase IV (LPS core synthesis) | ADP-L-glycero-D-manno-heptose + glucosyl-glucosyl-galactosyl-glucosyl-inner core oligosaccharide lipid A => ADP + core oligosaccharide lipid A + H+ | cytosol | 2.4.1.56 | SU5_RS22140 | -
3-deoxy-D-manno-octulosonic acid transferase | CMP-3-deoxy-D-manno-octulosonate + 2,3,23-Tetrakis(beta-hydroxymyristoyl)-D-glucosaminyl-1,6-beta-D-glucosamine 1,4-bisphosphate => CMP + H+ + KDO-lipid IV(A) | cytosol | 2.4.99.12 | - | -
sedoheptulose 7-phosphate isomerase (reversible) | Sedoheptulose 7-phosphate <=> D-Glycero-D-manno-heptose 7-phosphate | cytosol | 5.3.1.- | - | -
D-glycero-D-manno-heptose 7-phosphate kinase | ATP + D-Glycero-D-manno-heptose 7-phosphate => ADP + D-Glycero-D-manno-heptose 1,7-bisphosphate + H+ | cytosol | 2.7.1.167, 2.7.7.70 | - | -
D-glycero-D-manno-heptose 1,7-bisphosphate phosphatase | D-Glycero-D-manno-heptose 1,7-bisphosphate + H2O => D-Glycero-D-manno-heptose 1-phosphate + phosphate | cytosol | 3.1.3.82, 3.1.3.83 | SU5_RS04815 | -
D-glycero-D-manno-hepose 1-phosphate adenyltransferase | ATP + D-Glycero-D-manno-heptose 1-phosphate + H+ => ADP-D-glycero-D-manno-heptose + Diphosphate | cytosol | 2.7.1.167, 2.7.7.70 | - | -
ADP-D-glycero-D-manno-heptose epimerase | ADP-D-glycero-D-manno-heptose => ADP-L-glycero-D-manno-heptose | cytosol | 5.1.3.20 | SU5_RS22120 | -
dTDP-4-dehydrorhamnose reductase, reversible | dTDP-4-dehydro-6-deoxy-L-mannose(2-) + H+ + NADPH <=> dTDP-L-rhamnose + NADP+ | cytosol | 1.1.1.133 | SU5_RS14335 or SU5_RS14335 | -
UDP-3-O-acetylglucosamine deacetylase | H2O + UDP-3-O-(3-hydroxytetradecanoyl)-N-acetylglucosamine => Acetate + UDP-3-O-(3-hydroxytetradecanoyl)-D-glucosamine | cytosol | 3.5.1.108 | WP_000595487.1 or SU5_RS04170 | -
UDP-3-O-(3-hydroxymyristoyl)glucosamine acyltransferase | (R)-3-Hydroxytetradecanoyl-[acyl-carrier protein] + UDP-3-O-(3-hydroxytetradecanoyl)-D-glucosamine => acyl carrier protein + H+ + UDP-2,3-bis(3-hydroxytetradecanoyl)glucosamine | cytosol | 2.3.1.191 | SU5_RS04705 | -
Lipid A disaccaride synthase | 2,3-Bis(3-hydroxytetradecanoyl)-beta-D-glucosaminyl 1-phosphate + UDP-2,3-bis(3-hydroxytetradecanoyl)glucosamine => H+ + Lipid A Disaccharide + UDP | cytosol | 2.4.1.182 | WP_000741216.1 or SU5_RS04720 | -
Tetraacyldisaccharide 4kinase | ATP + Lipid A Disaccharide => ADP + H+ + 2,3,23-Tetrakis(beta-hydroxymyristoyl)-D-glucosaminyl-1,6-beta-D-glucosamine 1,4-bisphosphate | cytosol | 2.7.1.130 | WP_000561682.1 or SU5_RS08635 | -
UDP-sugar hydrolase | H2O + UDP-2,3-bis(3-hydroxytetradecanoyl)glucosamine => 2 H+ + 2,3-Bis(3-hydroxytetradecanoyl)-beta-D-glucosaminyl 1-phosphate + UMP | cytosol | 3.6.1.45 | SU5_RS06555 | -

Genes: SU5_RS22120, SU5_RS09545, WP_000163973.1, SU5_RS13290, WP_000448401.1, SU5_RS22180, SU5_RS04815, SU5_RS22175, SU5_RS22150, SU5_RS22130, SU5_RS22125, SU5_RS22185, SU5_RS22140, WP_000011576.1, SU5_RS08650, SU5_RS04685, WP_000922422.1, SU5_RS20150, SU5_RS12695, WP_000741216.1, SU5_RS04720, SU5_RS22145, SU5_RS14335, WP_000561682.1, SU5_RS08635, SU5_RS04705, WP_000595487.1, SU5_RS04170, SU5_RS06555